O-Antigen nucleotide sugar biosynthesis - Flavobacterium sp. CFS9
KEGG pathway flq00541
Organism: Flavobacterium sp. CFS9 (Prokaryotes > Bacteria > Bacteroidota > Flavobacterium)
Derived from the reference map by orthology, which does not show that the pathway is active here.
Only part of this genome's gene assignments is listed here.
Class: Metabolism > Glycan biosynthesis and metabolism

CDP-Abe biosynthesis, Glc-1P => CDP-Abe (module M01030, partly present):
1) D-Glucose 1-phosphate <=> CDP-glucose. CTP + D-Glucose 1-phosphate <=> Diphosphate + CDP-glucose (R00956, EC 2.7.7.33). Catalysed by glucose-1-phosphate cytidylyltransferase: rfbF (CFS9_09430).
2) CDP-glucose => CDP-4-dehydro-6-deoxy-D-glucose. CDP-glucose <=> CDP-4-dehydro-6-deoxy-D-glucose + H2O (R02426, EC 4.2.1.45). Catalysed by CDP-glucose 4,6-dehydratase: rfbG (CFS9_09420).
3) CDP-4-dehydro-6-deoxy-D-glucose => CDP-4-dehydro-3,6-dideoxy-D-glucose. Reaction R03391 or R03392.
4) CDP-4-dehydro-3,6-dideoxy-D-glucose => CDP-abequose. Reaction R08711.

UDP-GalNAcA biosynthesis, UDP-GlcNAc => UDP-GalNAcA (module M01036, partly present):
1) UDP-N-acetyl-alpha-D-glucosamine => UDP-N-acetyl-2-amino-2-deoxy-D-glucuronate. Reaction R00421.
2) UDP-N-acetyl-2-amino-2-deoxy-D-glucuronate <=> UDP-N-acetyl-D-galactosaminuronic acid (R08706, EC 5.1.3.45). Catalysed by UDP-N-acetylglucosamine/UDP-N-acetyl-alpha-D-glucosaminouronate 4-epimerase: CFS9_09660.
3) From the substrate of step 1: UDP-N-acetyl-alpha-D-glucosamine <=> UDP-N-acetyl-D-galactosamine (R00418, EC 5.1.3.7). Catalysed by UDP-N-acetylglucosamine/UDP-N-acetyl-alpha-D-glucosaminouronate 4-epimerase: CFS9_09660.
4) UDP-N-acetyl-D-galactosamine => UDP-N-acetyl-D-galactosaminuronic acid. Reaction R06894.

Further reactions:
* UDP-N-acetyl-alpha-D-glucosamine => UDP-2-acetamido-2,6-dideoxy-beta-L-arabino-hexos-4-ulose. UDP-N-acetyl-alpha-D-glucosamine <=> UDP-2-acetamido-2,6-dideoxy-beta-L-arabino-hexos-4-ulose + H2O (R09697, EC 4.2.1.115). Catalysed by UDP-N-acetylglucosamine 4,6-dehydratase: pseB (CFS9_09580).
* 2,4-Bis(acetamido)-2,4,6-trideoxy-beta-L-altropyranose => Pseudaminic acid. 2,4-Bis(acetamido)-2,4,6-trideoxy-beta-L-altropyranose + Phosphoenolpyruvate + H2O <=> Pseudaminic acid + Orthophosphate (R09841, EC 2.5.1.97). Catalysed by pseudaminic acid synthase: pseI (CFS9_09490).
* 3-Deoxy-D-manno-octulosonate => CMP-3-deoxy-D-manno-octulosonate. CTP + 3-Deoxy-D-manno-octulosonate <=> Diphosphate + CMP-3-deoxy-D-manno-octulosonate (R03351, EC 2.7.7.38). Catalysed by 3-deoxy-manno-octulosonate cytidylyltransferase (CMP-KDO synthetase): kdsB (CFS9_00460).
* dTDP-4-dehydro-beta-L-rhamnose => dTDP-L-rhamnose. dTDP-L-rhamnose + NADP+ <=> dTDP-4-dehydro-beta-L-rhamnose + NADPH + H+ (R02777, EC 1.1.1.133). Catalysed by dTDP-4-dehydrorhamnose reductase: rfbD (CFS9_09300).
* UDP-N-acetyl-alpha-D-glucosamine <=> UDP-N-acetyl-D-mannosamine (R00420, EC 5.1.3.14). Catalysed by UDP-N-acetylglucosamine 2-epimerase (non-hydrolysing): wecB (CFS9_16230).

Modules complete in this genome:
* CMP-KDO biosynthesis, ribulose-5P => CMP-KDO (M00063)
